Degradation of aromatic compounds - Nitrospira tepida
KEGG pathway nti01220
Organism: Nitrospira tepida (Prokaryotes > Bacteria > Nitrospirota > Nitrospira)
Projected from a reference pathway through KEGG orthologs, so not all of it need apply to this organism.
Class: Pathway map

Microorganisms are known to be capable of degrading diverse chemical substances including man-made chemicals in the environment that are mostly aromatic compounds. This diagram illustrates combination patterns of reaction modules for biodegradation of aromatic compounds, consisting of three main types of ring dihydroxylation modules, followed by meta- or ortho-cleavage modules, together with an optional preprocessing module for converting methyl group to carboxyl group on the aromatic ring.

Reactions:
  Catechol => 2-Hydroxymuconate semialdehyde. Catechol + Oxygen <=> 2-Hydroxymuconate semialdehyde (R00816, EC 1.13.11.2). Catalysed by catechol 2,3-dioxygenase: DNFV4_00020.
  2-Hydroxymuconate <=> gamma-Oxalocrotonate (R03966, EC 5.3.2.6). Catalysed by 4-oxalocrotonate tautomerase: DNFV4_00132, DNFV4_02163, DNFV4_03848.
  4-Methylcatechol => 2-Hydroxy-5-methyl-cis,cis-muconic semialdehyde. 4-Methylcatechol + Oxygen <=> 2-Hydroxy-5-methyl-cis,cis-muconic semialdehyde (R05295, EC 1.13.11.2). Catalysed by catechol 2,3-dioxygenase: DNFV4_00020.
  2-Hydroxy-5-methyl-cis,cis-muconate <=> 2-Oxo-5-methyl-cis-muconate (R05389, EC 5.3.2.6). Catalysed by 4-oxalocrotonate tautomerase: DNFV4_00132, DNFV4_02163, DNFV4_03848.
  trans-Cinnamate => cis-3-(3-Carboxyethenyl)-3,5-cyclohexadiene-1,2-diol. trans-Cinnamate + Oxygen + NADH + H+ <=> cis-3-(3-Carboxyethenyl)-3,5-cyclohexadiene-1,2-diol + NAD+ (R06783, EC 1.14.12.19). Catalysed by 3-phenylpropionate/trans-cinnamate dioxygenase ferredoxin reductase component: DNFV4_00204.
  3,4-Dihydroxybenzoate => 3-Carboxy-cis,cis-muconate. 3,4-Dihydroxybenzoate + Oxygen <=> 3-Carboxy-cis,cis-muconate (R01631, EC 1.13.11.3). Catalysed by protocatechuate 3,4-dioxygenase, beta subunit: DNFV4_01222.
  2,3-Dihydroxytoluene => 2-Hydroxy-6-keto-2,4-heptadienoate. 2,3-Dihydroxytoluene + Oxygen <=> 2-Hydroxy-6-keto-2,4-heptadienoate (R04089, EC 1.13.11.2). Catalysed by catechol 2,3-dioxygenase: DNFV4_00020.
  epsilon-Caprolactone => 6-Hydroxyhexanoic acid. epsilon-Caprolactone + H2O <=> 6-Hydroxyhexanoic acid (R03751, EC 3.1.1.17). Catalysed by gluconolactonase: DNFV4_01417, DNFV4_01420.
  3-Vinylcatechol => 2-Hydroxy-6-oxoocta-2,4,7-trienoate. 3-Vinylcatechol + Oxygen <=> 2-Hydroxy-6-oxoocta-2,4,7-trienoate (R05404, EC 1.13.11.2). Catalysed by catechol 2,3-dioxygenase: DNFV4_00020.
  Phenylpropanoate => cis-3-(Carboxy-ethyl)-3,5-cyclo-hexadiene-1,2-diol. Phenylpropanoate + Oxygen + NADH + H+ <=> cis-3-(Carboxy-ethyl)-3,5-cyclo-hexadiene-1,2-diol + NAD+ (R06782, EC 1.14.12.19). Catalysed by 3-phenylpropionate/trans-cinnamate dioxygenase ferredoxin reductase component: DNFV4_00204.
  1-Hydroxymethylnaphthalene => 1-Naphthaldehyde. 1-Hydroxymethylnaphthalene + NAD+ <=> 1-Naphthaldehyde + NADH + H+ (R06917, EC 1.1.1.1). Catalysed by alcohol dehydrogenase, propanol-preferring: DNFV4_04174.
  (2-Naphthyl)methanol => 2-Naphthaldehyde. (2-Naphthyl)methanol + NAD+ <=> 2-Naphthaldehyde + NADH + H+ (R06927, EC 1.1.1.1). Catalysed by alcohol dehydrogenase, propanol-preferring: DNFV4_04174.
